A KEGG organism pathway
Organism: Lactobacillus sp. wkB8 (Prokaryotes > Bacteria > Bacilli > Lactobacillus)
The steps and any description are KEGG's general ones. This genome's genes are matched to them by orthology.
Only part of this genome's gene assignments is listed here.

Reactions
* 2-Carboxy-2,5-dihydro-5-oxofuran-2-acetate => 2-Oxo-2,3-dihydrofuran-5-acetate. 2-Carboxy-2,5-dihydro-5-oxofuran-2-acetate <=> 2-Oxo-2,3-dihydrofuran-5-acetate + CO2 (R03470, EC 4.1.1.44). Catalysed by 4-carboxymuconolactone decarboxylase: LACWKB8_1049, LACWKB8_1590.

This pathway is Degradation of aromatic compounds - Lactobacillus sp. wkB8.
KEGG pathway law01220
Class: Pathway map
